One subsystem of KBase model GCF_000219605.1, a genome-scale metabolic model of Stutzerimonas stutzeri: 3 reactions and 4 genes.
The model file names no subsystems; reactions are grouped by the subsystem or pathway that their identifiers have in BiGG, VMH, KEGG or MetaCyc, so a group may be only a fragment of its pathway.

1. L-lysine carboxy-lyase (cadaverine-forming), EC 4.1.1.18
   L-Lysine + H+ -> CO2 + Cadaverine  (cytosol)
   Genes: PSTAB_RS10625
   KEGG R00462

2. 6-Amino-2-oxohexanoate cyclation
   2-Oxo-6-aminocaproate -> H2O + H+ + delta1-Piperideine-2-carboxylate  (cytosol)
   KEGG R04175

3. Butanoyl-CoA:(acceptor) 2,3-oxidoreductase, EC 1.3.1.44, 1.3.8.1
   NADH + H+ + Crotonyl-CoA -> NAD + Butyryl-CoA  (cytosol)
   Genes: PSTAB_RS07705 and PSTAB_RS09025 and PSTAB_RS09050
   KEGG R01171

Subsystem: Lysine degradation